AGORA2 Cutibacterium acnes HL110PA1: Glycine, serine, alanine, and threonine metabolism
Organism: Cutibacterium acnes HL110PA1
17 reactions and 26 genes.

- L-aspartate + ATP => 4-Phospho-L-aspartate + ADP in the cytosol. aspartate kinase, irreversible, encoded by 765077.3.391.peg.
- L-Aspartate 4-semialdehyde + Nicotinamide adenine dinucleotide phosphate + hydrogenphosphate <=> 4-Phospho-L-aspartate + proton + Nicotinamide adenine dinucleotide phosphate - reduced in the cytosol. aspartate-semialdehyde dehydrogenase (EC 1.2.1.11), encoded by 765077.3.1119_2.peg.
- Choline + Nicotinamide adenine dinucleotide => betaine aldehyde + proton + Nicotinamide adenine dinucleotide - reduced in the cytosol. choline dehydrogenase (EC 1.1.1.-, 1.1.1.1), encoded by HMPREF9575_RS04640 or HMPREF9575_RS02450 or WP_002525929.1 or HMPREF9575_RS07110 or HMPREF9575_RS08870 or WP_002515577.1.
- L-homoserine + Nicotinamide adenine dinucleotide <=> L-Aspartate 4-semialdehyde + proton + Nicotinamide adenine dinucleotide - reduced in the cytosol. homoserine dehydrogenase (NADH) (EC 1.1.1.3), encoded by 765077.3.1731.peg.
- L-homoserine + Nicotinamide adenine dinucleotide phosphate <=> L-Aspartate 4-semialdehyde + proton + Nicotinamide adenine dinucleotide phosphate - reduced in the cytosol. homoserine dehydrogenase (NADPH) (EC 1.1.1.3), encoded by 765077.3.1731.peg.
- ATP + L-homoserine => ADP + proton + O-phosphonato-L-homoserine(2-) in the cytosol. homoserine kinase (EC 2.7.1.39), encoded by 765077.3.1733_6.peg.
- Water + O-phosphonato-L-homoserine(2-) => hydrogenphosphate + L-threonine in the cytosol. Threonine Synthase (EC 4.2.3.1), encoded by 765077.3.1732.peg.
- Nicotinamide adenine dinucleotide + L-threonine => L-2-amino-3-oxobutanoic acid + proton + Nicotinamide adenine dinucleotide - reduced in the cytosol. L-threonine dehydrogenase (EC 1.1.1.103), encoded by 765077.3.1040.peg.
- Acetyl-CoA + Glycine <=> L-2-amino-3-oxobutanoic acid + Coenzyme A in the cytosol. glycine C-acetyltransferase (EC 2.3.1.29), encoded by 765077.3.1039_4.peg.
- Water + proton + O-Carbamoyl-L-serine <=> Carbon dioxide + 2 Ammonium + Pyruvate in the cytosol. O-carbamoyl-L-serine ammonia-lyase (decarboxylating; pyruvate-forming), encoded by WP_075260199.1.
- 3-Phospho-D-glycerate + Nicotinamide adenine dinucleotide <=> 3-phosphonatooxypyruvate(3-) + proton + Nicotinamide adenine dinucleotide - reduced in the cytosol. 3-Phospho-D-glycerateNAD+ 2-oxidoreductase (EC 1.1.1.95), encoded by 765077.3.17.peg or 765077.3.1716.peg.
- 3-phosphonatooxypyruvate(3-) + L-glutamate => 2-Oxoglutarate + O-Phospho-L-serine in the cytosol. Phosphoserine Transaminase (EC 2.6.1.52), encoded by 765077.3.946_2.peg.
- Water + O-Phospho-L-serine => hydrogenphosphate + L-serine in the cytosol. Phosphoserine Phosphatase (L-Serine) (EC 3.1.3.3), encoded by 765077.3.485_4.peg.
- L-serine + 5,6,7,8-Tetrahydrofolate <=> Glycine + Water + 5,10-Methylenetetrahydrofolate in the cytosol. Glycine Hydroxymethyltransferase, Reversible (EC 2.1.2.1), encoded by 765077.3.1070.peg.
- Glycine + proton + Lipoylprotein => S-Aminomethyldihydrolipoylprotein + Carbon dioxide in the cytosol. glycine-cleavage complex (EC 1.4.4.2), encoded by HMPREF9575_RS00925.
- S-Aminomethyldihydrolipoylprotein + 5,6,7,8-Tetrahydrofolate => Dihydrolipolprotein + 5,10-Methylenetetrahydrofolate + Ammonium in the cytosol. glycine cleavage complex (EC 2.1.2.10), encoded by (HMPREF9575_RS00935 and (HMPREF9575_RS02500 or HMPREF9575_RS00930)) or (HMPREF9575_RS07320 or WP_002515979.1).
- Dihydrolipolprotein + Nicotinamide adenine dinucleotide => proton + Lipoylprotein + Nicotinamide adenine dinucleotide - reduced in the cytosol. glycine-cleavage complex (EC 1.8.1.4), encoded by HMPREF9575_RS07200 or ((HMPREF9575_RS00930 or HMPREF9575_RS02500) and HMPREF9575_RS00925) or ((HMPREF9575_RS02500 or HMPREF9575_RS00930) and unknown genes.

Genes: 765077.3.1119_2.peg, 765077.3.391.peg, HMPREF9575_RS04640, HMPREF9575_RS02450, WP_002525929.1, HMPREF9575_RS07110, HMPREF9575_RS08870, WP_002515577.1, HMPREF9575_RS00925, HMPREF9575_RS00935, HMPREF9575_RS02500, HMPREF9575_RS00930, HMPREF9575_RS07320, WP_002515979.1, HMPREF9575_RS07200, 765077.3.1070.peg, 765077.3.1039_4.peg, 765077.3.1731.peg, 765077.3.1733_6.peg, WP_075260199.1, 765077.3.17.peg, 765077.3.1716.peg, 765077.3.946_2.peg, 765077.3.485_4.peg, 765077.3.1040.peg, 765077.3.1732.peg